# Oxidative phosphorylation - Listeria monocytogenes SLCC2372 (serotype 1/2c)
KEGG pathway lmx00190
Organism: Listeria monocytogenes SLCC2372 (serotype 1/2c) (Prokaryotes > Bacteria > Bacilli > Listeria)
Genes are placed on KEGG's reference pathway by orthology. The organism may not use every step.
Class: Metabolism > Energy metabolism

[Genes]
LMOSLCC2372_2453: pyridine nucleotide-disulphide oxidoreductase family protein [K03885; EC 1.6.5.9]
LMOSLCC2372_2704: oxidoreductase, pyridine nucleotide-disulfide family [K03885; EC 1.6.5.9]
ctaB (LMOSLCC2372_2123): protoheme IX farnesyltransferase [K02257; EC 2.5.1.141]
ctaA (LMOSLCC2372_2124): cytochrome aa3 assembly protein [K02259; EC 1.17.99.9]
qoxD (LMOSLCC2372_0016): quinol oxidase AA3, subunit IV [K02829; EC 7.1.1.5]
qoxC (LMOSLCC2372_0015): quinol oxidase AA3, subunit III [K02828; EC 7.1.1.5]
qoxB (LMOSLCC2372_0014): quinol oxidase AA3, subunit I [K02827; EC 7.1.1.5]
qoxA (LMOSLCC2372_0013): quinol oxidase AA3, subunit II [K02826; EC 7.1.1.5]
cydA (LMOSLCC2372_2797): cytochrome d ubiquinol oxidase, subunit I [K00425; EC 7.1.1.7]
cydB (LMOSLCC2372_2796): cytochrome d ubiquinol oxidase, subunit II [K00426; EC 7.1.1.7]
LMOSLCC2372_0089: ATP synthase F1, alpha subunit [K02111; EC 7.1.2.2, 7.2.2.1]
atpA (LMOSLCC2372_2594): ATP synthase F1, alpha subunit [K02111; EC 7.1.2.2, 7.2.2.1]
LMOSLCC2372_0091: ATP synthase F1, beta subunit [K02112; EC 7.1.2.2, 7.2.2.1]
atpD (LMOSLCC2372_2592): ATP synthase F1, beta subunit [K02112; EC 7.1.2.2, 7.2.2.1]
LMOSLCC2372_0090: putative ATP synthase F1, gamma subunit [K02115]
atpG (LMOSLCC2372_2593): ATP synthase F1, gamma subunit [K02115]
LMOSLCC2372_0088: putative ATP synthase F1, delta subunit [K02113]
atpH (LMOSLCC2372_2595): ATP synthase F1, delta subunit [K02113]
atpC (LMOSLCC2372_2591): ATP synthase F1, epsilon subunit [K02114]
atpB (LMOSLCC2372_2598): ATP synthase F0, A subunit [K02108]
atpF (LMOSLCC2372_2596): ATP synthase F0, B subunit [K02109]
LMOSLCC2372_0087: ATP synthase F0, C subunit family protein [K02110]
atpE (LMOSLCC2372_2597): ATP synthase F0, C subunit [K02110]
LMOSLCC2372_0339: inorganic pyrophosphatase family protein [K01507; EC 3.6.1.1]
ppaC (LMOSLCC2372_1510): inorganic pyrophosphatase, manganese-dependent [K15986; EC 3.6.1.1]
hprP (LMOSLCC2372_2543): pyrophosphatase [K06019; EC 3.6.1.1]

[Modules complete in this genome]
Cytochrome aa3-600 menaquinol oxidase (M00416)
F-type ATPase, prokaryotes and chloroplasts (M00157)
